One subsystem of AGORA2 Cutibacterium acnes HL053PA2, a genome-scale metabolic model of Cutibacterium acnes HL053PA2, version 2.01: 7 reactions and 7 genes.

1. Acylneuraminyl hydrolase
   N-acetylneuraminate + GT1b <=> GQ1 + Water  (cytosol)
   Genes: HMPREF9565_RS02950

2. Acylneuraminyl hydrolase
   N-acetylneuraminate + D-galactosyl-N-acylsphingosine + proton <=> N-Acetylneuraminyl-Galactosylceramide + Water  (cytosol)
   Genes: HMPREF9565_RS02950

3. beta-D-mannoside mannohydrolase
   beta-D-Mannoside + Water <=> D-Mannose + ROH  (cytosol)
   Genes: WP_002543017.1 or HMPREF9565_RS03145

4. D-Glucoside glucohydrolase, EC 3.2.1.20, 3.2.1.22
   D-Glucoside + Water <=> D-glucose + ROH  (cytosol)
   Genes: WP_002543017.1 or HMPREF9565_RS03145

5. beta-L-galactose-1-phosphate phosphohydrolase
   D-galactopyranose 1-phosphate + Water <=> L-Galactose + hydrogenphosphate  (cytosol)
   Genes: WP_032496928.1

6. D-Fuconate hydro-lyase
   D-Fuconate <=> 2-Dehydro-3-deoxy-D-fuconate + Water  (cytosol)
   Genes: WP_002518528.1

7. D-Galactosyl-N-acetyl-D-galactosaminyl-(N-acetylneuraminyl)-D- galactosyl-D-glucosylceramide galactohydrolase
   ganglioside GM1 + Water <=> N-Acetyl-D-galactosaminyl-1,4-beta-N-acetylneuraminyl-2,3-alpha-D- galactosyl-1,4-beta-D-glucosylceramide + D-Galactose  (cytosol)
   Genes: HMPREF9565_RS09595 or WP_002542832.1

Subsystem: N-glycan degradation